AGORA2 Enterococcus faecalis D3: Pentose and glucuronate interconversions
Organism: Enterococcus faecalis D3
7 reactions and 9 genes.

1. L-arabinitol:NADP oxidoreductase, EC 1.1.1.21
   L-arabinitol + NADP+ <-> L-arabinose + H+ + NADPH  (cytosol)
   Genes: WMG_RS06210 or WMG_RS10120
   MetaNetX MNXR757

2. D-mannonate hydrolyase, EC 4.2.1.8
   D-Mannonate -> 2-Dehydro-3-deoxy-D-gluconate + H2O  (cytosol)
   Genes: WMG_RS18260
   MetaNetX MNXR3617

3. 2-dehydro-3-deoxygluconokinase, EC 2.7.1.178, 2.7.1.45
   2-Dehydro-3-deoxy-D-gluconate + ATP -> 2-Dehydro-3-deoxy-D-gluconate 6-phosphate + ADP + H+  (cytosol)
   Genes: WMG_RS05945

4. L-ribulose-5-phosphate 3-epimerase, EC 5.1.3.22, 5.-.-.-
   L-Ribulose 5-phosphate <-> L-Xylulose 5-phosphate  (cytosol)
   Genes: 1169288.3.1542_38.peg or 1169288.3.2807_38.peg
   MetaNetX MNXR5347

5. L-ribulose-phosphate 4-epimerase, EC 5.1.3.4
   L-Ribulose 5-phosphate <-> D-xylulose 5-phosphate(2-)  (cytosol)
   Genes: WMG_RS10090
   MetaNetX MNXR4588

6. Rhamnulokinase, EC 2.7.1.5
   ATP + L-xylulose <-> ADP + H+ + L-Xylulose 1-phosphate  (cytosol)
   Genes: WMG_RS05985
   MetaNetX MNXR73818

7. xylose isomerase, EC 5.3.1.5
   aldehydo-D-xylose <-> D-xylulose  (cytosol)
   Genes: WMG_RS08490
   MetaNetX MNXR93714